Gut microbiome atlas model msp_0645: Galactose metabolism
Organism: [Clostridium] sp. CAG:452 (metagenomic species pangenome msp_0645)
14 reactions.
The model file names no subsystems; reactions are grouped by the subsystem or pathway that their identifiers have in BiGG, VMH, KEGG or MetaCyc, so a group may be only a fragment of its pathway.

1. UDPglucose 4-epimerase (rxn00214), EC 5.1.3.2
   UDP-glucose ⇌ UDP-galactose  (cytosol)

2. UDP-D-galactopyranose furanomutase (rxn00358), EC 5.4.99.9
   UDP-galactose ⇌ UDP-D-galacto-1,4-furanose  (cytosol)

3. Galactosylglycerol galactohydrolase (rxn00819), EC 3.2.1.22
   H2O + Galactosylglycerol → Glycerol + Galactose  (cytosol)

4. ATP:D-galactose 1-phosphotransferase (rxn00808), EC 2.7.1.6
   ATP + Galactose → ADP + D-Galactose 1-phosphate  (cytosol)

5. 1-alpha-D-Galactosyl-myo-inositol galactohydrolase (rxn00890), EC 3.2.1.22
   H2O + Galactinol → Galactose + L-Inositol  (cytosol)

6. Epimelibiose galactohydrolase (rxn00977), EC 3.2.1.22
   H2O + Epimelibiose → Galactose + D-Mannose  (cytosol)

7. Melibiitol galactohydrolase (rxn02093), EC 3.2.1.22
   H2O + Melibiitol → Galactose + Sorbitol  (cytosol)

8. ATP:D-tagatose-6-phosphate 1-phosphotransferase (rxn02314), EC 2.7.1.11, 2.7.1.144, 2.7.1.145, 2.7.1.56
   ATP + D-Tagatose 6-phosphate → ADP + D-Tagatose 1,6-biphosphate  (cytosol)

9. a-galactosidase (stachyose) (rxn02596), EC 3.2.1.22
   H2O + Stachyose → Galactose + Melitose  (cytosol)

10. Raffinose galactohydrolase (rxn00818), EC 3.2.1.22
   H2O + Melitose → Sucrose + Galactose  (cytosol)

11. alpha-D-Glucoside glucohydrolase (rxn00575), EC 3.2.1.20, 3.2.1.26, 3.2.1.48
   H2O + Sucrose → D-Glucose + D-Fructose  (cytosol)

12. rxn03838, EC 3.2.1.22
   H2O + Manninotriose → Galactose + Melibiose  (cytosol)

13. alpha-D-Glucoside glucohydrolase (rxn00817), EC 3.2.1.20, 3.2.1.22
   H2O + Melibiose → D-Glucose + Galactose  (cytosol)

14. Protein-N(pai)-phosphohistidine:sugar N(pai)-phosphotransferase (rxn06934), EC 2.7.1.69
   H+ + Dulcose + Protein N-pros-phosphohistidine → Galactitol 1-phosphate + Protein histidine  (cytosol)